AGORA2 Leptotrichia wadei DSM 19758: Transport, periplasmatic
Organism: Leptotrichia wadei DSM 19758
213 reactions.
Reactions are grouped by the subsystem they have in other AGORA2 strains.

1. meso-2,6-Diaminoheptanedioate diffusion extracellular to periplasm (26DAP_Mtex)
   meso-2,6-Diaminoheptanedioate [extracellular] <-> meso-2,6-Diaminoheptanedioate [periplasm]

2. M-diaminopimelic acid ABC transport, periplasmatic (DAPabcpp)
   meso-2,6-Diaminoheptanedioate [periplasm] + ATP [cytoplasm] + H2O [cytoplasm] -> meso-2,6-Diaminoheptanedioate [cytoplasm] + ADP [cytoplasm] + H+ [cytoplasm] + phosphate [cytoplasm]

3. 7-Aminoclonazepam diffusion extracellular to periplasm (7A_CZPtex)
   7-Aminoclonazepam [extracellular] <-> 7-Aminoclonazepam [periplasm]

4. 7-Aminoclonazepam transport, reversible, hypothetical reaction, periplasmatic (t7ACZPpp)
   7-Aminoclonazepam [periplasm] <-> 7-Aminoclonazepam [cytoplasm]

5. acetaldehyde diffusion extracellular to periplasm (ACALDtex)
   Acetaldehyde [extracellular] <-> Acetaldehyde [periplasm]

6. Acetaldehyde Reversible Transport, periplasmatic (ACALDtpp)
   Acetaldehyde [periplasm] <-> Acetaldehyde [cytoplasm]

7. N-acetyl-D-glucosamine diffusion extracellular to periplasm (ACGAMtex)
   N-acetyl-D-glucosamine [extracellular] <-> N-acetyl-D-glucosamine [periplasm]

8. N-Acetyl-D-glucosamine transport via PEP:Pyr PTS, periplasmatic (ACGAptspp)
   N-acetyl-D-glucosamine [periplasm] + Phosphoenolpyruvate [cytoplasm] -> N-acetyl-D-glucosamine 6-phosphate(2-) [cytoplasm] + Pyruvate [cytoplasm]

9. acetate diffusion extracellular to periplasm (ACtex)
   Acetate [extracellular] <-> Acetate [periplasm]

10. acetate transporter, periplasmatic (ACtrpp)
   Acetate [periplasm] <-> Acetate [cytoplasm]

11. L-alanyl-L-aspartate diffusion extracellular to periplasm (ALAASPtex)
   L-alanyl-L-aspartate [extracellular] <-> L-alanyl-L-aspartate [periplasm]

12. L-alanyl-L-aspartate transport via ABC system, periplasmatic (ALAASPabcpp)
   L-alanyl-L-aspartate [periplasm] + ATP [cytoplasm] + H2O [cytoplasm] -> ADP [cytoplasm] + L-alanyl-L-aspartate [cytoplasm] + H+ [cytoplasm] + phosphate [cytoplasm]

13. L-alanyl-L-glutamine diffusion extracellular to periplasm (ALAGLNtex)
   L-alanyl-L-glutamine [extracellular] <-> L-alanyl-L-glutamine [periplasm]

14. L-alanyl-L-glutamine transport via ABC system, periplasmatic (ALAGLNabcpp)
   L-alanyl-L-glutamine [periplasm] + ATP [cytoplasm] + H2O [cytoplasm] -> ADP [cytoplasm] + L-alanyl-L-glutamine [cytoplasm] + H+ [cytoplasm] + phosphate [cytoplasm]

15. L-alanyl-L-glutamate diffusion extracellular to periplasm (ALAGLUtex)
   L-alanyl-L-glutamate [extracellular] <-> L-alanyl-L-glutamate [periplasm]

16. L-alanyl-L-glutamate transport via ABC system, periplasmatic (ALAGLUabcpp)
   L-alanyl-L-glutamate [periplasm] + ATP [cytoplasm] + H2O [cytoplasm] -> ADP [cytoplasm] + L-alanyl-L-glutamate [cytoplasm] + H+ [cytoplasm] + phosphate [cytoplasm]

17. L-alanylglycine diffusion extracellular to periplasm (ALAGLYtex)
   L-alanylglycine [extracellular] <-> L-alanylglycine [periplasm]

18. L-alanylglycine transport via ABC system, periplasmatic (ALAGLYabcpp)
   L-alanylglycine [periplasm] + ATP [cytoplasm] + H2O [cytoplasm] -> ADP [cytoplasm] + L-alanylglycine [cytoplasm] + H+ [cytoplasm] + phosphate [cytoplasm]

19. L-alanyl-L-histidine diffusion extracellular to periplasm (ALAHIStex)
   L-alanyl-L-histidine [extracellular] <-> L-alanyl-L-histidine [periplasm]

20. L-alanyl-L-histidine transport via ABC system, periplasmatic (ALAHISabcpp)
   L-alanyl-L-histidine [periplasm] + ATP [cytoplasm] + H2O [cytoplasm] -> ADP [cytoplasm] + L-alanyl-L-histidine [cytoplasm] + H+ [cytoplasm] + phosphate [cytoplasm]

21. L-alanyl-L-leucine diffusion extracellular to periplasm (ALALEUtex)
   L-alanyl-L-leucine [extracellular] <-> L-alanyl-L-leucine [periplasm]

22. L-alanyl-L-leucine transport via ABC system, periplasmatic (ALALEUabcpp)
   L-alanyl-L-leucine [periplasm] + ATP [cytoplasm] + H2O [cytoplasm] -> ADP [cytoplasm] + L-alanyl-L-leucine [cytoplasm] + H+ [cytoplasm] + phosphate [cytoplasm]

23. L-alanyl-L-threonine diffusion extracellular to periplasm (ALATHRtex)
   L-alanyl-L-threonine [extracellular] <-> L-alanyl-L-threonine [periplasm]

24. L-alanyl-L-threonine transport via ABC system, periplasmatic (ALATHRabcpp)
   L-alanyl-L-threonine [periplasm] + ATP [cytoplasm] + H2O [cytoplasm] -> ADP [cytoplasm] + L-alanyl-L-threonine [cytoplasm] + H+ [cytoplasm] + phosphate [cytoplasm]

25. L-alanine diffusion extracellular to periplasm (ALA_Ltex)
   L-alanine [extracellular] <-> L-alanine [periplasm]

26. L-Alanine Reversible Transport via Proton Symport, periplasmatic (ALAt2rpp)
   L-alanine [periplasm] + H+ [periplasm] <-> L-alanine [cytoplasm] + H+ [cytoplasm]

27. 7-Amino Nitrozepam diffusion extracellular to periplasm (ANZPtex)
   7-Amino Nitrozepam [extracellular] <-> 7-Amino Nitrozepam [periplasm]

28. 7-Amino Nitrozepam transport, reversible, hypothetical reaction, periplasmatic (tANZPpp)
   7-Amino Nitrozepam [periplasm] <-> 7-Amino Nitrozepam [cytoplasm]

29. Arbutin diffusion extracellular to periplasm (ARBTtex)
   Arbutin [extracellular] <-> Arbutin [periplasm]

30. arbutin transport via PEP:Pyr PTS, periplasmatic (ARBTptspp)
   Arbutin [periplasm] + Phosphoenolpyruvate [cytoplasm] -> Arbutin 6-phosphate [cytoplasm] + Pyruvate [cytoplasm]

31. L-arginine diffusion extracellular to periplasm (ARG_Ltex)
   L-arginine [extracellular] <-> L-arginine [periplasm]

32. Y+Lat2 Utilized Transport, periplasmatic (r1667pp)
   L-arginine [periplasm] + Ornithine [cytoplasm] <-> L-arginine [cytoplasm] + Ornithine [periplasm]

33. Ornithine diffusion extracellular to periplasm (ORNtex)
   Ornithine [extracellular] <-> Ornithine [periplasm]

34. Arsenobetaine diffusion extracellular to periplasm (ARSENBtex)
   Arsenobetaine [extracellular] <-> Arsenobetaine [periplasm]

35. arsenobetaine transport in via ABC system, periplasmatic (ARSENBabcpp)
   Arsenobetaine [periplasm] + ATP [cytoplasm] + H2O [cytoplasm] -> ADP [cytoplasm] + Arsenobetaine [cytoplasm] + H+ [cytoplasm] + phosphate [cytoplasm]

36. Biotin diffusion extracellular to periplasm (BTNtex)
   Biotin [extracellular] <-> Biotin [periplasm]

37. Biotin transport via ABC system, periplasmatic (BTNabcpp)
   ATP [cytoplasm] + Biotin [periplasm] + H2O [cytoplasm] -> ADP [cytoplasm] + Biotin [cytoplasm] + H+ [cytoplasm] + phosphate [cytoplasm]

38. calcium(2+) diffusion extracellular to periplasm (CA2tex), EC 3.6.3.8
   calcium(2+) [extracellular] <-> calcium(2+) [periplasm]

39. Calcium transport via proton antiport, irreversible, periplasmatic (CAt4ipp)
   calcium(2+) [periplasm] + H+ [cytoplasm] -> calcium(2+) [cytoplasm] + H+ [periplasm]

40. cadmium transport out via ABC system, periplasmatic (CD2abc1pp)
   ATP [cytoplasm] + Cadmium [cytoplasm] + H2O [cytoplasm] -> ADP [cytoplasm] + Cadmium [periplasm] + H+ [cytoplasm] + phosphate [cytoplasm]

41. Cadmium diffusion extracellular to periplasm (CD2tex)
   Cadmium [extracellular] <-> Cadmium [periplasm]

42. cellobiose diffusion extracellular to periplasm (CELLBtex)
   cellobiose [extracellular] <-> cellobiose [periplasm]

43. cellobiose transport via PEPPyr PTS, periplasmatic (CELBptspp)
   cellobiose [periplasm] + Phosphoenolpyruvate [cytoplasm] -> 6-Phospho-beta-D-glucosyl-(1,4)-D-glucose [cytoplasm] + Pyruvate [cytoplasm]

44. L-cysteinylglycine diffusion extracellular to periplasm (CGLYtex)
   L-cysteinylglycine [extracellular] <-> L-cysteinylglycine [periplasm]

45. L-cysteinylglycine transport via ABC system, periplasmatic (CGLYabcpp)
   ATP [cytoplasm] + L-cysteinylglycine [periplasm] + H2O [cytoplasm] -> ADP [cytoplasm] + L-cysteinylglycine [cytoplasm] + H+ [cytoplasm] + phosphate [cytoplasm]

46. Chloramphenicol diffusion extracellular to periplasm (CHLPHNCLtex)
   Chloramphenicol [extracellular] <-> Chloramphenicol [periplasm]

47. Chloramphenicol transport, reversible, hypothetical reaction, periplasmatic (tCAPpp)
   Chloramphenicol [periplasm] <-> Chloramphenicol [cytoplasm]

48. Chloride diffusion extracellular to periplasm (CLtex)
   Chloride [extracellular] <-> Chloride [periplasm]

49. Major Facilitator(MFS) TCDB:2.A.1.14.6, periplasmatic (r2137pp)
   Chloride [periplasm] <-> Chloride [cytoplasm]

50. carbon dioxide diffusion extracellular to periplasm (CO2tex)
   CO2 [extracellular] <-> CO2 [periplasm]

51. CO2 Transporter via Diffusion, periplasmatic (CO2tpp)
   CO2 [periplasm] <-> CO2 [cytoplasm]

52. Co2+ diffusion extracellular to periplasm (COBALT2tex)
   Co2+ [extracellular] <-> Co2+ [periplasm]

53. cobalt transport in/out via permease (no H+), periplasmatic (COBALTt5pp)
   Co2+ [cytoplasm] <-> Co2+ [periplasm]

54. chromate transport out via proton antiport, periplasmatic (CRO4t3pp)
   chromate [cytoplasm] + H+ [periplasm] <-> chromate [periplasm] + H+ [cytoplasm]

55. chromate diffusion extracellular to periplasm (CRO4tex)
   chromate [extracellular] <-> chromate [periplasm]

56. crotonobetaine diffusion extracellular to periplasm (CTBTtex)
   crotonobetaine [extracellular] <-> crotonobetaine [periplasm]

57. Crotono-betaine ABC transport, periplasmatic (CTBTabcpp)
   ATP [cytoplasm] + crotonobetaine [periplasm] + H2O [cytoplasm] -> ADP [cytoplasm] + crotonobetaine [cytoplasm] + H+ [cytoplasm] + phosphate [cytoplasm]

58. Cu2+ diffusion extracellular to periplasm (CU2tex)
   Cu2+ [extracellular] <-> Cu2+ [periplasm]

59. Copper transport via ABC system, periplasmatic (Cuabcpp)
   ATP [cytoplasm] + Cu2+ [periplasm] + H2O [cytoplasm] -> ADP [cytoplasm] + Cu2+ [cytoplasm] + H+ [cytoplasm] + phosphate [cytoplasm]

60. Copper export via ATPase, periplasmatic (Cut1pp)
   ATP [cytoplasm] + Cu2+ [cytoplasm] + H2O [cytoplasm] -> ADP [cytoplasm] + Cu2+ [periplasm] + H+ [cytoplasm] + phosphate [cytoplasm]

61. Clonazepam diffusion extracellular to periplasm (CZPtex)
   Clonazepam [extracellular] <-> Clonazepam [periplasm]

62. Clonazepam transport, reversible, hypothetical reaction, periplasmatic (tCZPpp)
   Clonazepam [periplasm] <-> Clonazepam [cytoplasm]

63. Gemcitabine diffusion extracellular to periplasm (DFDCYTDtex)
   Gemcitabine [extracellular] <-> Gemcitabine [periplasm]

64. Gemcitabine (2,2-difluorodeoxycytidine) Purine nucleoside ABC transporter, periplasmatic (DFDCYTDabcpp)
   ATP [cytoplasm] + Gemcitabine [periplasm] + H2O [cytoplasm] -> ADP [cytoplasm] + Gemcitabine [cytoplasm] + H+ [cytoplasm] + phosphate [cytoplasm]

65. 2,2-Difluorodeoxyuridine export, periplasmatic (DFDURItepp)
   2,2-Difluorodeoxyuridine [cytoplasm] -> 2,2-Difluorodeoxyuridine [periplasm]

66. 2,2-Difluorodeoxyuridine diffusion extracellular to periplasm (DFDURItex)
   2,2-Difluorodeoxyuridine [extracellular] <-> 2,2-Difluorodeoxyuridine [periplasm]

67. ethanol diffusion extracellular to periplasm (ETOHtex)
   Ethanol [extracellular] <-> Ethanol [periplasm]

68. ethanol reversible transport via proton symport, periplasmatic (ETOHt2rpp)
   Ethanol [periplasm] + H+ [periplasm] <-> Ethanol [cytoplasm] + H+ [cytoplasm]

69. Fe2+ diffusion extracellular to periplasm (FE2tex)
   Fe2+ [extracellular] <-> Fe2+ [periplasm]

70. iron (II) transport via ABC system, periplasmatic (FE2abcpp)
   ATP [cytoplasm] + Fe2+ [periplasm] + H2O [cytoplasm] -> ADP [cytoplasm] + Fe2+ [cytoplasm] + H+ [cytoplasm] + phosphate [cytoplasm]

71. Fe3+ diffusion extracellular to periplasm (FE3tex)
   Fe3+ [extracellular] <-> Fe3+ [periplasm]

72. iron (III) transport via ABC system, periplasmatic (FE3abcpp), EC 3.6.3.30
   ATP [cytoplasm] + Fe3+ [periplasm] + H2O [cytoplasm] -> ADP [cytoplasm] + Fe3+ [cytoplasm] + H+ [cytoplasm] + phosphate [cytoplasm]

73. iron III transport, periplasmatic (FE3t4pp)
   Fe3+ [periplasm] -> Fe3+ [cytoplasm]

74. Folate diffusion extracellular to periplasm (FOLtex)
   Folate [extracellular] <-> Folate [periplasm]

75. FOLt, periplasmatic (FOLtpp)
   Folate [periplasm] + H+ [periplasm] <-> Folate [cytoplasm] + H+ [cytoplasm]

76. Formate diffusion extracellular to periplasm (FORtex)
   Formate [extracellular] <-> Formate [periplasm]

77. formate transport in via proton symport, periplasmatic (FORt2rpp)
   Formate [periplasm] + H+ [periplasm] <-> Formate [cytoplasm] + H+ [cytoplasm]

78. D-Fructose diffusion extracellular to periplasm (FRUtex)
   D-Fructose [extracellular] <-> D-Fructose [periplasm]

79. D-fructose transport via PEP:Pyr PTS, periplasmatic (FRUptspp)
   D-Fructose [periplasm] + Phosphoenolpyruvate [cytoplasm] -> D-Fructose 1-phosphate [cytoplasm] + Pyruvate [cytoplasm]

80. Fumarate diffusion extracellular to periplasm (FUMtex)
   Fumarate [extracellular] <-> Fumarate [periplasm]

81. fumarate irreversible transport via symport, periplasmatic (FUMt2pp)
   Fumarate [periplasm] + H+ [periplasm] -> Fumarate [cytoplasm] + H+ [cytoplasm]

82. galactitol diffusion extracellular to periplasm (GALTtex)
   galactitol [extracellular] <-> galactitol [periplasm]

83. Galactitol transport via PEP:Pyr PTS, periplasmatic (GALTptspp)
   galactitol [periplasm] + Phosphoenolpyruvate [cytoplasm] -> Galactitol 1-phosphate [cytoplasm] + Pyruvate [cytoplasm]

84. D-Glucosamine diffusion extracellular to periplasm (GAMtex)
   D-Glucosamine [extracellular] <-> D-Glucosamine [periplasm]

85. D-glucosamine transport via PEP:Pyr PTS, periplasmatic (GAMptspp)
   D-Glucosamine [periplasm] + Phosphoenolpyruvate [cytoplasm] -> D-Glucosamine 6-phosphate [cytoplasm] + Pyruvate [cytoplasm]

86. gamma-butyrobetaine diffusion extracellular to periplasm (GBBTNtex)
   gamma-butyrobetaine [extracellular] <-> gamma-butyrobetaine [periplasm]

87. gbbtn[c] ABC transport, periplasmatic (GBBTNabcpp)
   ATP [cytoplasm] + gamma-butyrobetaine [periplasm] + H2O [cytoplasm] -> ADP [cytoplasm] + gamma-butyrobetaine [cytoplasm] + H+ [cytoplasm] + phosphate [cytoplasm]

88. D-glucose diffusion extracellular to periplasm (GLC_Dtex)
   D-glucose [extracellular] <-> D-glucose [periplasm]

89. D-glucose transport via ABC system, periplasmatic (GLCabcpp), EC 3.6.3.17
   ATP [cytoplasm] + D-glucose [periplasm] + H2O [cytoplasm] -> ADP [cytoplasm] + D-glucose [cytoplasm] + H+ [cytoplasm] + phosphate [cytoplasm]

90. D-glucose transport via PEP:Pyr PTS, periplasmatic (GLCptspp)
   D-glucose [periplasm] + Phosphoenolpyruvate [cytoplasm] -> D-Glucose 6-phosphate [cytoplasm] + Pyruvate [cytoplasm]

91. L-glutamine diffusion extracellular to periplasm (GLN_Ltex)
   L-glutamine [extracellular] <-> L-glutamine [periplasm]

92. L-glutamine transport via ABC system, periplasmatic (GLNabcpp), EC 3.6.3.21
   ATP [cytoplasm] + L-glutamine [periplasm] + H2O [cytoplasm] -> ADP [cytoplasm] + L-glutamine [cytoplasm] + H+ [cytoplasm] + phosphate [cytoplasm]

93. L-glutamate diffusion extracellular to periplasm (GLU_Ltex)
   L-glutamate [extracellular] <-> L-glutamate [periplasm]

94. L-glutamate transport via proton symport, reversible, periplasmatic (GLUt2rpp)
   L-glutamate [periplasm] + H+ [periplasm] <-> L-glutamate [cytoplasm] + H+ [cytoplasm]

95. Na+/glutamate symport (reversible), periplasmatic (GLUt4rpp)
   L-glutamate [periplasm] + Sodium [periplasm] <-> L-glutamate [cytoplasm] + Sodium [cytoplasm]

96. Glycyl-L-asparagine diffusion extracellular to periplasm (GLYASNtex)
   Glycyl-L-asparagine [extracellular] <-> Glycyl-L-asparagine [periplasm]

97. Glycyl-L-asparagine transport via ABC system, periplasmatic (GLYASNabcpp)
   ATP [cytoplasm] + Glycyl-L-asparagine [periplasm] + H2O [cytoplasm] -> ADP [cytoplasm] + Glycyl-L-asparagine [cytoplasm] + H+ [cytoplasm] + phosphate [cytoplasm]

98. Glycyl-L-aspartate diffusion extracellular to periplasm (GLYASPtex)
   Glycyl-L-aspartate [extracellular] <-> Glycyl-L-aspartate [periplasm]

99. Glycyl-L-aspartate transport via ABC system, periplasmatic (GLYASPabcpp)
   ATP [cytoplasm] + Glycyl-L-aspartate [periplasm] + H2O [cytoplasm] -> ADP [cytoplasm] + Glycyl-L-aspartate [cytoplasm] + H+ [cytoplasm] + phosphate [cytoplasm]

100. glycine betaine diffusion extracellular to periplasm (GLYBtex)
   glycine betaine [extracellular] <-> glycine betaine [periplasm]

101. Glycine betaine transport via ABC system, periplasmatic (GLYBabcpp)
   ATP [cytoplasm] + glycine betaine [periplasm] + H2O [cytoplasm] -> ADP [cytoplasm] + glycine betaine [cytoplasm] + H+ [cytoplasm] + phosphate [cytoplasm]

102. Gly-Cys diffusion extracellular to periplasm (GLYCYStex)
   Gly-Cys [extracellular] <-> Gly-Cys [periplasm]

103. Gly-Cys ABC transporter, periplasmatic (GLYCYSabcpp)
   ATP [cytoplasm] + Gly-Cys [periplasm] + H2O [cytoplasm] -> ADP [cytoplasm] + Gly-Cys [cytoplasm] + H+ [cytoplasm] + phosphate [cytoplasm]

104. Glycyl-L-glutamine diffusion extracellular to periplasm (GLYGLNtex)
   Glycyl-L-glutamine [extracellular] <-> Glycyl-L-glutamine [periplasm]

105. Glycyl-L-glutamine transport via ABC system, periplasmatic (GLYGLNabcpp)
   ATP [cytoplasm] + Glycyl-L-glutamine [periplasm] + H2O [cytoplasm] -> ADP [cytoplasm] + Glycyl-L-glutamine [cytoplasm] + H+ [cytoplasm] + phosphate [cytoplasm]

106. Glycyl-L-glutamate diffusion extracellular to periplasm (GLYGLUtex)
   Glycyl-L-glutamate [extracellular] <-> Glycyl-L-glutamate [periplasm]

107. Glycyl-L-glutamate transport via ABC system, periplasmatic (GLYGLUabcpp)
   ATP [cytoplasm] + Glycyl-L-glutamate [periplasm] + H2O [cytoplasm] -> ADP [cytoplasm] + Glycyl-L-glutamate [cytoplasm] + H+ [cytoplasm] + phosphate [cytoplasm]

108. Glycylleucine diffusion extracellular to periplasm (GLYLEUtex)
   Glycylleucine [extracellular] <-> Glycylleucine [periplasm]

109. Transport of Glycylleucine by the Apical Pept1 Amino Acid Transporters, periplasmatic (GLYLEUPEPT1tcpp)
   Glycylleucine [periplasm] + H+ [periplasm] -> Glycylleucine [cytoplasm] + H+ [cytoplasm]

110. Glycyl-L-methionine diffusion extracellular to periplasm (GLYMETtex)
   Glycyl-L-methionine [extracellular] <-> Glycyl-L-methionine [periplasm]

111. Glycyl-L-methionine transport via ABC system, periplasmatic (GLYMETabcpp)
   ATP [cytoplasm] + Glycyl-L-methionine [periplasm] + H2O [cytoplasm] -> ADP [cytoplasm] + Glycyl-L-methionine [cytoplasm] + H+ [cytoplasm] + phosphate [cytoplasm]

112. Glycylphenylalanine diffusion extracellular to periplasm (GLYPHEtex)
   Glycylphenylalanine [extracellular] <-> Glycylphenylalanine [periplasm]

113. Glycyl-L-phenylalanine transport via ABC system, periplasmatic (GLYPHEabcpp)
   ATP [cytoplasm] + Glycylphenylalanine [periplasm] + H2O [cytoplasm] -> ADP [cytoplasm] + Glycylphenylalanine [cytoplasm] + H+ [cytoplasm] + phosphate [cytoplasm]

114. Glycylproline diffusion extracellular to periplasm (GLYPROtex)
   Glycylproline [extracellular] <-> Glycylproline [periplasm]

115. Glycyl-L-proline transport via ABC system, periplasmatic (GLYPROabcpp)
   ATP [cytoplasm] + Glycylproline [periplasm] + H2O [cytoplasm] -> ADP [cytoplasm] + Glycylproline [cytoplasm] + H+ [cytoplasm] + phosphate [cytoplasm]

116. Glycyl-L-tyrosine diffusion extracellular to periplasm (GLYTYRtex)
   Glycyl-L-tyrosine [extracellular] <-> Glycyl-L-tyrosine [periplasm]

117. Glycyl-L-tyrosine transport via ABC system, periplasmatic (GLYTYRabcpp)
   ATP [cytoplasm] + Glycyl-L-tyrosine [periplasm] + H2O [cytoplasm] -> ADP [cytoplasm] + Glycyl-L-tyrosine [cytoplasm] + H+ [cytoplasm] + phosphate [cytoplasm]

118. Glycine diffusion extracellular to periplasm (GLYtex)
   Glycine [extracellular] <-> Glycine [periplasm]

119. glycine reversible transport via sodium symport, periplasmatic (GLYt4rpp)
   Glycine [periplasm] + Sodium [periplasm] <-> Glycine [cytoplasm] + Sodium [cytoplasm]

120. Water diffusion extracellular to periplasm (H2Otex)
   H2O [extracellular] <-> H2O [periplasm]

121. H2O Transport via Diffusion, periplasmatic (H2Otpp)
   H2O [periplasm] <-> H2O [cytoplasm]

122. Bicarbonate diffusion extracellular to periplasm (HCO3tex)
   Bicarbonate [extracellular] <-> Bicarbonate [periplasm]

123. Bicarbonate ABC transporter, periplasmatic (HCO3abcpp)
   ATP [cytoplasm] + H2O [cytoplasm] + Bicarbonate [periplasm] -> ADP [cytoplasm] + H+ [cytoplasm] + Bicarbonate [cytoplasm] + phosphate [cytoplasm]

124. Mercury (Hg+2) ABC transporter, periplasmatic (HG2abcpp)
   ATP [cytoplasm] + H2O [cytoplasm] + Hg2+ [cytoplasm] -> ADP [cytoplasm] + H+ [cytoplasm] + Hg2+ [periplasm] + phosphate [cytoplasm]

125. Hg2+ diffusion extracellular to periplasm (HG2tex)
   Hg2+ [extracellular] <-> Hg2+ [periplasm]

126. Hypoxanthine diffusion extracellular to periplasm (HXANtex)
   Hypoxanthine [extracellular] <-> Hypoxanthine [periplasm]

127. Hypoxanthine Transport, periplasmatic (HYXNtpp)
   Hypoxanthine [periplasm] <-> Hypoxanthine [cytoplasm]

128. proton diffusion extracellular to periplasm (Htex)
   H+ [extracellular] <-> H+ [periplasm]

129. L-isoleucine diffusion extracellular to periplasm (ILE_Ltex)
   L-isoleucine [extracellular] <-> L-isoleucine [periplasm]

130. L-isoleucine transport via ABC system, periplasmatic (ILEabcpp)
   ATP [cytoplasm] + H2O [cytoplasm] + L-isoleucine [periplasm] -> ADP [cytoplasm] + H+ [cytoplasm] + L-isoleucine [cytoplasm] + phosphate [cytoplasm]

131. potassium diffusion extracellular to periplasm (Ktex)
   potassium [extracellular] <-> potassium [periplasm]

132. potassium transport via uniport reversible (facilitated diffusion), periplasmatic (Kt1rpp)
   potassium [periplasm] <-> potassium [cytoplasm]

133. potassium proton antiporter irreversible, periplasmatic (Kt3pp)
   H+ [periplasm] + potassium [cytoplasm] -> H+ [cytoplasm] + potassium [periplasm]

134. D-lactate diffusion extracellular to periplasm (LAC_Dtex)
   D-lactate [extracellular] <-> D-lactate [periplasm]

135. D-Lactate Transport via Proton Symport, periplasmatic (D_LACt2pp)
   H+ [periplasm] + D-lactate [periplasm] <-> H+ [cytoplasm] + D-lactate [cytoplasm]

136. L-lactate diffusion extracellular to periplasm (LAC_Ltex)
   L-lactate [extracellular] <-> L-lactate [periplasm]

137. L-Lactate Reversible Transport via Proton Symport, periplasmatic (L_LACt2rpp)
   H+ [periplasm] + L-lactate [periplasm] <-> H+ [cytoplasm] + L-lactate [cytoplasm]

138. L-leucine diffusion extracellular to periplasm (LEU_Ltex)
   L-leucine [extracellular] <-> L-leucine [periplasm]

139. L-leucine transport via ABC system, periplasmatic (LEUabcpp)
   ATP [cytoplasm] + H2O [cytoplasm] + L-leucine [periplasm] -> ADP [cytoplasm] + H+ [cytoplasm] + L-leucine [cytoplasm] + phosphate [cytoplasm]

140. Maltose diffusion extracellular to periplasm (MALTtex)
   Maltose [extracellular] <-> Maltose [periplasm]

141. maltose transport via PEP:Pyr PTS, periplasmatic (MALTptspp)
   Maltose [periplasm] + Phosphoenolpyruvate [cytoplasm] -> Maltose 6-phosphate [cytoplasm] + Pyruvate [cytoplasm]

142. D-Mannose diffusion extracellular to periplasm (MANtex)
   D-Mannose [extracellular] <-> D-Mannose [periplasm]

143. D-mannose transport via PEP:Pyr PTS, periplasmatic (MANptspp)
   D-Mannose [periplasm] + Phosphoenolpyruvate [cytoplasm] -> D-Mannose 6-phosphate [cytoplasm] + Pyruvate [cytoplasm]

144. L-methionyl-L-alanine diffusion extracellular to periplasm (METALAtex)
   L-methionyl-L-alanine [extracellular] <-> L-methionyl-L-alanine [periplasm]

145. L-methionyl-L-alanine transport via ABC system, periplasmatic (METALAabcpp)
   ATP [cytoplasm] + H2O [cytoplasm] + L-methionyl-L-alanine [periplasm] -> ADP [cytoplasm] + H+ [cytoplasm] + L-methionyl-L-alanine [cytoplasm] + phosphate [cytoplasm]

146. L-methionine-R-sulfoxide diffusion extracellular to periplasm (METSOX_R_Ltex)
   L-methionine-R-sulfoxide [extracellular] <-> L-methionine-R-sulfoxide [periplasm]

147. L-methionine R-oxide transport via ABC system, periplasmatic (METSOX2abcpp)
   ATP [cytoplasm] + H2O [cytoplasm] + L-methionine-R-sulfoxide [periplasm] -> ADP [cytoplasm] + H+ [cytoplasm] + L-methionine-R-sulfoxide [cytoplasm] + phosphate [cytoplasm]

148. L-Methionine Sulfoxide diffusion extracellular to periplasm (METSOX_S_Ltex)
   L-Methionine Sulfoxide [extracellular] <-> L-Methionine Sulfoxide [periplasm]

149. L-methionine S-oxide transport via ABC system, periplasmatic (METSOX1abcpp)
   ATP [cytoplasm] + H2O [cytoplasm] + L-Methionine Sulfoxide [periplasm] -> ADP [cytoplasm] + H+ [cytoplasm] + L-Methionine Sulfoxide [cytoplasm] + phosphate [cytoplasm]

150. D-Methionine diffusion extracellular to periplasm (MET_Dtex)
   D-Methionine [extracellular] <-> D-Methionine [periplasm]

151. D-methionine transport via ABC system, periplasmatic (METDabcpp)
   ATP [cytoplasm] + H2O [cytoplasm] + D-Methionine [periplasm] -> ADP [cytoplasm] + H+ [cytoplasm] + D-Methionine [cytoplasm] + phosphate [cytoplasm]

152. L-methionine diffusion extracellular to periplasm (MET_Ltex)
   L-methionine [extracellular] <-> L-methionine [periplasm]

153. L-methionine transport via ABC system, periplasmatic (METabcpp)
   ATP [cytoplasm] + H2O [cytoplasm] + L-methionine [periplasm] -> ADP [cytoplasm] + H+ [cytoplasm] + L-methionine [cytoplasm] + phosphate [cytoplasm]

154. magnesium diffusion extracellular to periplasm (MG2tex)
   magnesium [extracellular] <-> magnesium [periplasm]

155. magnesium transport via ABC system, periplasmatic (MG2abcpp)
   ATP [cytoplasm] + H2O [cytoplasm] + magnesium [periplasm] -> ADP [cytoplasm] + H+ [cytoplasm] + magnesium [cytoplasm] + phosphate [cytoplasm]

156. magnesium transport in/out via permease (no H+), periplasmatic (MGt5pp)
   magnesium [cytoplasm] <-> magnesium [periplasm]

157. Mn2+ diffusion extracellular to periplasm (MN2tex)
   Mn2+ [extracellular] <-> Mn2+ [periplasm]

158. manganese transport via ABC system, periplasmatic (MNabcpp)
   ATP [cytoplasm] + H2O [cytoplasm] + Mn2+ [periplasm] -> ADP [cytoplasm] + H+ [cytoplasm] + Mn2+ [cytoplasm] + phosphate [cytoplasm]

159. D-Mannitol diffusion extracellular to periplasm (MNLtex)
   D-Mannitol [extracellular] <-> D-Mannitol [periplasm]

160. mannitol transport via PEP:Pyr PTS, periplasmatic (MNLptspp)
   D-Mannitol [periplasm] + Phosphoenolpyruvate [cytoplasm] -> D-Mannitol 1-phosphate [cytoplasm] + Pyruvate [cytoplasm]

161. Menaquinone 7 diffusion extracellular to periplasm (MQN7tex)
   Menaquinone 7 [extracellular] <-> Menaquinone 7 [periplasm]

162. Menaquinone secretion (menaquinone 7), periplasmatic (MK7tepp)
   Menaquinone 7 [periplasm] -> Menaquinone 7 [cytoplasm]

163. Sodium diffusion extracellular to periplasm (NA1tex)
   Sodium [extracellular] <-> Sodium [periplasm]

164. Nitrosochloramphenicol diffusion extracellular to periplasm (NCHLPHNCLtex)
   Nitrosochloramphenicol [extracellular] <-> Nitrosochloramphenicol [periplasm]

165. Nitrosochloramphenicol transport, reversible, hypothetical reaction, periplasmatic (tNCAPpp)
   Nitrosochloramphenicol [periplasm] <-> Nitrosochloramphenicol [cytoplasm]

166. Transport of Ammonium ion, periplasmatic (NH4tbpp)
   Ammonium [periplasm] <-> Ammonium [cytoplasm]

167. Ammonium diffusion extracellular to periplasm (NH4tex)
   Ammonium [extracellular] <-> Ammonium [periplasm]

168. Nitrazepam, Benzalin, Neozepam diffusion extracellular to periplasm (NZPtex)
   Nitrazepam, Benzalin, Neozepam [extracellular] <-> Nitrazepam, Benzalin, Neozepam [periplasm]

169. Nitrazepam transport, reversible, hypothetical reaction, periplasmatic (tNZPpp)
   Nitrazepam, Benzalin, Neozepam [periplasm] <-> Nitrazepam, Benzalin, Neozepam [cytoplasm]

170. O2 transport in via diffusion, periplasmatic (O2t5ipp)
   O2 [periplasm] -> O2 [cytoplasm]

171. O2 diffusion extracellular to periplasm (O2tex)
   O2 [extracellular] <-> O2 [periplasm]

172. octadecanoate (n-C18:0) diffusion extracellular to periplasm (OCDCAtex)
   octadecanoate (n-C18:0) [extracellular] <-> octadecanoate (n-C18:0) [periplasm]

173. Octadecanoate transport via proton symport, periplasmatic (OCDCAt2pp)
   H+ [periplasm] + octadecanoate (n-C18:0) [periplasm] -> H+ [cytoplasm] + octadecanoate (n-C18:0) [cytoplasm]

174. Lead diffusion extracellular to periplasm (PBtex)
   Lead [extracellular] <-> Lead [periplasm]

175. Lead (Pb+2) ABC transporter, periplasmatic (PBtpp)
   ATP [cytoplasm] + H2O [cytoplasm] + Lead [cytoplasm] -> ADP [cytoplasm] + H+ [cytoplasm] + Lead [periplasm] + phosphate [cytoplasm]

176. Protoheme diffusion extracellular to periplasm (PHEMEtex)
   Protoheme [extracellular] <-> Protoheme [periplasm]

177. Heme transport via ABC system, periplasmatic (HEMEtipp)
   ATP [cytoplasm] + H2O [cytoplasm] + Protoheme [periplasm] -> ADP [cytoplasm] + H+ [cytoplasm] + Protoheme [cytoplasm] + phosphate [cytoplasm]

178. L-phenylalanine diffusion extracellular to periplasm (PHE_Ltex)
   L-phenylalanine [extracellular] <-> L-phenylalanine [periplasm]

179. L-phenylalanine reversible transport via proton symport, periplasmatic (PHEt2rpp)
   H+ [periplasm] + L-phenylalanine [periplasm] <-> H+ [cytoplasm] + L-phenylalanine [cytoplasm]

180. Phosphate Transport In/Out via Three Na+ Symporter, periplasmatic (PIt7pp)
   3 Sodium [periplasm] + phosphate [periplasm] <-> 3 Sodium [cytoplasm] + phosphate [cytoplasm]

181. hydrogenphosphate diffusion extracellular to periplasm (PItex)
   phosphate [extracellular] <-> phosphate [periplasm]

182. (R)-Pantothenate diffusion extracellular to periplasm (PNTO_Rtex)
   (R)-Pantothenate [extracellular] <-> (R)-Pantothenate [periplasm]

183. Pantothenate transport via ECF transporter, periplasmatic (PNTOabcpp)
   ATP [cytoplasm] + H2O [cytoplasm] + (R)-Pantothenate [periplasm] -> ADP [cytoplasm] + H+ [cytoplasm] + phosphate [cytoplasm] + (R)-Pantothenate [cytoplasm]

184. Salicin diffusion extracellular to periplasm (SALCNtex)
   Salicin [extracellular] <-> Salicin [periplasm]

185. salicin transport via PEP:Pyr PTS, periplasmatic (SALCptspp)
   Phosphoenolpyruvate [cytoplasm] + Salicin [periplasm] -> Pyruvate [cytoplasm] + Salicin 6-phosphate [cytoplasm]

186. D-glucitol diffusion extracellular to periplasm (SBT_Dtex)
   D-glucitol [extracellular] <-> D-glucitol [periplasm]

187. D sorbitol transport via PEPPyr PTS, periplasmatic (SBTptspp)
   Phosphoenolpyruvate [cytoplasm] + D-glucitol [periplasm] -> Pyruvate [cytoplasm] + D-Sorbitol 6-phosphate [cytoplasm]

188. L-serine diffusion extracellular to periplasm (SER_Ltex)
   L-serine [extracellular] <-> L-serine [periplasm]

189. L-serine reversible transport via proton symport, periplasmatic (SERt2rpp)
   H+ [periplasm] + L-serine [periplasm] <-> H+ [cytoplasm] + L-serine [cytoplasm]

190. Siroheme diffusion extracellular to periplasm (SHEMEtex)
   Siroheme [extracellular] <-> Siroheme [periplasm]

191. Siroheme transport via ABC system, periplasmatic (SHEMEabcpp)
   ATP [cytoplasm] + H2O [cytoplasm] + Siroheme [periplasm] -> ADP [cytoplasm] + H+ [cytoplasm] + phosphate [cytoplasm] + Siroheme [cytoplasm]

192. sulfate diffusion extracellular to periplasm (SO4tex)
   sulfate [extracellular] <-> sulfate [periplasm]

193. sulfate transport via ABC system, periplasmatic (SULabcpp), EC 3.6.3.25
   ATP [cytoplasm] + H2O [cytoplasm] + sulfate [periplasm] -> ADP [cytoplasm] + H+ [cytoplasm] + phosphate [cytoplasm] + sulfate [cytoplasm]

194. Spermidine diffusion extracellular to periplasm (SPMDtex)
   Spermidine [extracellular] <-> Spermidine [periplasm]

195. spermidine transport via ABC system, periplasmatic (SPMDabcpp), EC 3.6.3.31
   ATP [cytoplasm] + H2O [cytoplasm] + Spermidine [periplasm] -> ADP [cytoplasm] + H+ [cytoplasm] + phosphate [cytoplasm] + Spermidine [cytoplasm]

196. Succinate diffusion extracellular to periplasm (SUCCtex)
   Succinate [extracellular] <-> Succinate [periplasm]

197. succinate transport via proton symport, periplasmatic (SUCCt2rpp)
   H+ [periplasm] + Succinate [periplasm] <-> H+ [cytoplasm] + Succinate [cytoplasm]

198. Sucrose diffusion extracellular to periplasm (SUCRtex)
   Sucrose [extracellular] <-> Sucrose [periplasm]

199. sucrose transport via PEP:Pyr PTS, periplasmatic (SUCptspp)
   Phosphoenolpyruvate [cytoplasm] + Sucrose [periplasm] -> Pyruvate [cytoplasm] + Sucrose 6-phosphate [cytoplasm]

200. Thiamin diffusion extracellular to periplasm (THMtex)
   Thiamin [extracellular] <-> Thiamin [periplasm]

201. thiamine transport via ABC system, periplasmatic (THMabcpp)
   ATP [cytoplasm] + H2O [cytoplasm] + Thiamin [periplasm] -> ADP [cytoplasm] + H+ [cytoplasm] + phosphate [cytoplasm] + Thiamin [cytoplasm]

202. Trehalose diffusion extracellular to periplasm (TREtex)
   Trehalose [extracellular] <-> Trehalose [periplasm]

203. trehalose transport via PEP:Pyr PTS, periplasmatic (TREptspp), EC 2.7.1.69
   Phosphoenolpyruvate [cytoplasm] + Trehalose [periplasm] -> Pyruvate [cytoplasm] + alpha,alpha-Trehalose 6-phosphate [cytoplasm]

204. thiosulfate(2-) diffusion extracellular to periplasm (TSULtex)
   thiosulfate(2-) [extracellular] <-> thiosulfate(2-) [periplasm]

205. thiosulfate transport via ABC system, periplasmatic (TSULabcpp), EC 3.6.3.25
   ATP [cytoplasm] + H2O [cytoplasm] + thiosulfate(2-) [periplasm] -> ADP [cytoplasm] + H+ [cytoplasm] + phosphate [cytoplasm] + thiosulfate(2-) [cytoplasm]

206. tetradecanoate (n-C14:0) diffusion extracellular to periplasm (TTDCAtex)
   tetradecanoate (n-C14:0) [extracellular] <-> tetradecanoate (n-C14:0) [periplasm]

207. Tetradecanoate transport via proton symport, periplasmatic (TTDCAt2pp)
   H+ [periplasm] + tetradecanoate (n-C14:0) [periplasm] -> H+ [cytoplasm] + tetradecanoate (n-C14:0) [cytoplasm]

208. L-tyrosine diffusion extracellular to periplasm (TYR_Ltex)
   L-tyrosine [extracellular] <-> L-tyrosine [periplasm]

209. L-tyrosine reversible transport via proton symport, periplasmatic (TYRt2rpp)
   H+ [periplasm] + L-tyrosine [periplasm] <-> H+ [cytoplasm] + L-tyrosine [cytoplasm]

210. L-valine diffusion extracellular to periplasm (VAL_Ltex)
   L-valine [extracellular] <-> L-valine [periplasm]

211. L-valine transport via ABC system, periplasmatic (VALabcpp)
   ATP [cytoplasm] + H2O [cytoplasm] + L-valine [periplasm] -> ADP [cytoplasm] + H+ [cytoplasm] + phosphate [cytoplasm] + L-valine [cytoplasm]

212. Zinc diffusion extracellular to periplasm (ZN2tex)
   Zinc [extracellular] <-> Zinc [periplasm]

213. zinc transport via ABC system, periplasmatic (ZNabcpp), EC 3.6.3.5
   ATP [cytoplasm] + H2O [cytoplasm] + Zinc [periplasm] -> ADP [cytoplasm] + H+ [cytoplasm] + phosphate [cytoplasm] + Zinc [cytoplasm]